One subsystem of Model Exported from COBRA Toolbox (emilpaulitz/PCM), a genome-scale metabolic model of an organism or community that the file does not name: 5 reactions and 2 genes.

1. ATP:glycerol 3-phosphotransferase
   Adenosine 5-triphosphate + Glycerol -> Adenosine 5-diphosphate + H+, proton + sn-Glycerol 3-phosphate  (chloroplast)
   Note: Evidence and GPR from Uniprot or BRENDA

2. ATP:glycerol 3-phosphotransferase (reversible)
   Adenosine 5-diphosphate + H+, proton + sn-Glycerol 3-phosphate -> Adenosine 5-triphosphate + Glycerol  (chloroplast)
   Note: Evidence and GPR from Uniprot or BRENDA

3. acyl-CoA:sn-glycerol-3-phosphate 1-O-acyltransferase (reversible)
   2 H+, proton + 1-Acyl-sn-glycerol 3-phosphate + CoA -> Acyl-CoA + sn-Glycerol 3-phosphate  (chloroplast)
   Genes: ATBla_1_1G38730

4. acyl-CoA:sn-glycerol-3-phosphate 1-O-acyltransferase
   Acyl-CoA + sn-Glycerol 3-phosphate -> 2 H+, proton + 1-Acyl-sn-glycerol 3-phosphate + CoA  (chloroplast)
   Genes: ATBla_1_1G38730

5. UDP-sulfoquinovose synthase, EC 3.13.1.1
   UDP-Glucose + H+, proton + Sulfite -> H2O, water + UDP-6-sulfoquinovose  (chloroplast)
   Genes: ATBla_1_4G39940
   KEGG R05775

Genes: ATBla_1_1G38730, ATBla_1_4G39940

Subsystem: glycerolipid metabolism